Path2Models BMID000000142027: Ubiquinone and other terpenoid-quinone biosynthesis
Organism: Marinitoga piezophila (strain DSM 14283 / JCM 11233 / KA3)
5 reactions and 3 genes.
The model assigns no subsystems; reactions are grouped by the KEGG pathway of their KEGG reaction, so a group may be only a fragment of its pathway. Arrows are two-way because the pipeline did not curate directions.

reaction | equation | compartment | EC | gene rule | PMID
L-tyrosine:2-oxoglutarate aminotransferase | 2-oxoglutarate + L-tyrosine zwitterion ⇌ 3-(4-hydroxyphenyl)pyruvate + L-glutamate | intracellular | 2.6.1.1, 2.6.1.5, 2.6.1.57, 2.6.1.9 | Marpi_0035 or Marpi_1929 | -
all-trans-octaprenyl-diphosphate:4-hydroxybenzoate 3-octaprenyltransferase | 4-hydroxybenzoate + all-trans-Octaprenyl diphosphate ⇌ diphosphate(3-) + 4-hydroxy-3-octaprenylbenzoate | intracellular | 2.5.1.-, 2.5.1.39 | - | -
3-octaprenyl-4-hydroxybenzoate carboxy-lyase | H(+) + 4-hydroxy-3-octaprenylbenzoate ⇌ CO(2) + 2-octaprenylphenol | intracellular | 4.1.1.- | - | -
R04987 | 3-(all-trans-octaprenyl)benzene-1,2-diol + H2O + NADP(+) ⇌ H(+) + 2-octaprenylphenol + dioxygen + NADPH | intracellular | 1.14.13.- | MetaCyc_GI5V_372_MONOMER | -
S-adenosyl-L-methionine:3-(all-trans-octaprenyl)benzene-1,2-diol 2-O-methyltransferase | H(+) + 2-methoxy-6-(all-trans-octaprenyl)phenol + S-adenosyl-L-homocysteine ⇌ S-adenosyl-L-methionine + 3-(all-trans-octaprenyl)benzene-1,2-diol | intracellular | 2.1.1.222, 2.1.1.64 | - | -